Pantothenate and CoA biosynthesis in Acinetobacter pittii TG6411
Subsystem of Acinetobacter_pittii_TG6411_SEED_model (opencobra/COBRA.papers), a genome-scale metabolic model of Acinetobacter pittii TG6411. It holds 13 reactions and 19 genes.
The model file names no subsystems; reactions are grouped by the subsystem or pathway that their identifiers have in BiGG, VMH, KEGG or MetaCyc, so a group may be only a fragment of its pathway.

- CO2 + ALCTT ⇌ 2 Pyruvate + H+ in the cytosol_0. pyruvate pyruvate acetaldehydetransferase decarboxylating (EC 2.2.1.6), encoded by WP_017398824.1.
- H2O + Pantetheine ⇌ PAN + Cysteamine in the cytosol_0. pantetheine amidohydrolase (EC 3.5.1.92), encoded by B801_RS0118445 or WP_017400468.1.
- ATP + PAN ⇌ ADP + H+ + 4-phosphopantothenate in the cytosol_0. ATP:pantothenate 4'-phosphotransferase (EC 2.7.1.33), encoded by B801_RS0112135.
- CTP + L-Cysteine + 4-phosphopantothenate → PPi + CMP + 2 H+ + (R)-4'-Phosphopantothenoyl-L-cysteine in the cytosol_0. 4 Phosphopantothenate L cysteine ligase (EC 6.3.2.5), encoded by B801_RS0116690.
- H+ + (R)-4'-Phosphopantothenoyl-L-cysteine → CO2 + Phosphopantetheine in the cytosol_0. N-[(R)-4'-Phosphopantothenoyl]-L-cysteine carboxy-lyase (EC 4.1.1.36), encoded by ((B801_RS0116690 or WP_002116235.1) and B801_RS0116690) or WP_017399692.1.
- ATP + Phosphopantetheine ⇌ PPi + Dephospho-CoA in the cytosol_0. ATP:pantetheine-4'-phosphate adenylyltransferase (EC 2.7.7.3), encoded by B801_RS0112385.
- ATP + Dephospho-CoA → ADP + CoA + H+ in the cytosol_0. ATP:dephospho-CoA 3'-phosphotransferase (EC 2.7.1.24), encoded by WP_017398727.1 or B801_RS0102855.
- ATP + L-Cysteine + 4-phosphopantothenate → PPi + AMP + 2 H+ + (R)-4'-Phosphopantothenoyl-L-cysteine in the cytosol_0. 4 Phosphopantothenate L cysteine ligase (EC 6.3.2.5, 6.3.2.51), encoded by B801_RS0116690.
- NADP + Pantoate ⇌ NADPH + H+ + 2-Dehydropantoate in the cytosol_0. Pantoate NADP plus 2 oxidoreductase (EC 1.1.1.169), encoded by WP_002115094.1 or B801_RS0103855.
- H2O + 3-Methyl-2-oxobutanoate + 5-10-Methylenetetrahydrofolate ⇌ Tetrahydrofolate + 2-Dehydropantoate in the cytosol_0. 5 10 Methylenetetrahydrofolate 3 methyl 2 oxobutanoate hydroxymethyltransferase (EC 2.1.2.11), encoded by (B801_RS0113400 or WP_002117298.1) or B801_RS0100970.
- NADPH + H+ + ALCTT ⇌ NADP + 2,3-Dihydroxy-isovalerate in the cytosol_0. 2,3-Dihydroxy-3-methylbutanoate:NADP+ oxidoreductase (isomerizing) (EC 1.1.1.86), encoded by (B801_RS0103855 or WP_002115094.1) or (WP_002115094.1 or B801_RS0103855).
- 2,3-Dihydroxy-isovalerate → H2O + 3-Methyl-2-oxobutanoate in the cytosol_0. 2,3-Dihydroxy-3-methylbutanoate hydro-lyase (EC 4.2.1.9), encoded by WP_017398392.1 or WP_005804318.1 or B801_RS0109260 or WP_017400114.1.
- CoA + apo-ACP → ACP + Adenosine 3-5-bisphosphate in the cytosol_0. CoA:apo-[acyl-carrier-protein] pantetheinephosphotransferase (EC 2.7.8.-, 2.7.8.7), encoded by unknown gene.

Genes: B801_RS0116690, WP_017398392.1, WP_005804318.1, B801_RS0109260, WP_017400114.1, WP_017398727.1, B801_RS0102855, B801_RS0112385, WP_017398824.1, B801_RS0112135, B801_RS0118445, WP_017400468.1, WP_002115094.1, B801_RS0103855, B801_RS0113400, WP_002117298.1, B801_RS0100970, WP_002116235.1, WP_017399692.1